Cofactor and Prosthetic Group Metabolism in an organism or community that the file does not name
Subsystem of SRR9205697.asm1 (Gibbons-Lab/2021_microbiome_course_data), a genome-scale metabolic model of an organism or community that the file does not name. It holds 15 reactions and 19 genes.
The model file names no subsystems; reactions are grouped by the subsystem or pathway that their identifiers have in BiGG, VMH, KEGG or MetaCyc, so a group may be only a fragment of its pathway.

reaction | equation | compartment | EC | gene rule | PMID
GTP cyclohydrolase II | GTP + 3 H2O -> 2 5 Diamino 6 hydroxy 4 5 phosphoribosylamino pyrimidine + Formate + 2 H+ + Diphosphate | cytosol | - | k141_59_144 | -
ATP:GTP 3'-diphosphotransferase | ATP + GTP -> AMP + Guanosine 3'-diphosphate 5'-triphosphate + H+ | cytosol | 2.7.6.5 | k141_59_195 | -
Nicotinamide ribonucleotide phosphohydrolase | H2O + NMN -> Phosphate + N Ribosylnicotinamide | cytosol | - | k141_18_344 | -
Purine-nucleoside phosphorylase | Phosphate + N Ribosylnicotinamide <-> Nicotinamide + Alpha-D-Ribose 1-phosphate + H+ | cytosol | - | k141_59_23 | -
Nucleotide phosphatase | Nicotinate D-ribonucleoside + Phosphate <-> Nicotinate + Alpha-D-Ribose 1-phosphate + H+ | cytosol | - | k141_59_23 | -
Pantothenate synthase | Beta-Alanine + ATP + (R)-Pantoate -> AMP + (R)-Pantothenate + Diphosphate + H+ | cytosol | - | k141_32_72 | -
Phosphopantothenate-cysteine ligase | D-4'-Phosphopantothenate + CTP + L-Cysteine -> N-((R)-4-Phosphopantothenoyl)-L-cysteine + CMP + Diphosphate + H+ | cytosol | - | k141_18_393 | -
Riboflavin synthase | 4-(1-D-Ribitylamino)-5-aminouracil + 3,4-dihydroxy-2-butanone 4-phosphate -> 6,7-Dimethyl-8-(1-D-ribityl)lumazine + 2 H2O + Phosphate | cytosol | - | k141_18_307 | -
Staphyloferrin A Mediated Iron Acquisition | Fe2+ + Staphyloferrin A <-> Iron bound extracellular staphyloferrin A | extracellular space | - | k141_18_354 | -
Staphyloferrin B Mediated Iron Acquisition | Fe2+ + Staphyloferrin B <-> Iron bound extracellular staphyloferrin B | extracellular space | - | k141_18_354 | -
Superoxide dismutase | 2 Superoxide anion + 2 H+ -> Hydrogen peroxide + O2 | cytosol | - | k141_18_436 | -
Hydrogen peroxide reductase (thioredoxin) | Hydrogen peroxide + Reduced thioredoxin -> 2 H2O + Oxidized thioredoxin | cytosol | 1.11.1.15, 1.11.1.16 | k141_18_121 or k141_59_152 or k141_59_36 or (k141_18_121 and k141_45_71) or (k141_18_121 and k141_59_36) or (k141_59_152 and k141_59_36) or (k141_59_192 and k141_59_36) or (k141_18_120 and k141_18_121 and k141_59_36) | -
Glycine-cleavage complex | GcvH N6-(lipoyl)lysine + Glycine + H+ -> CO2 + S-Aminomethyldihydrolipoylprotein (gcvH) | cytosol | - | k141_18_342 and k141_18_403 | -
Glycine cleavage complex | S-Aminomethyldihydrolipoylprotein (gcvH) + 5,6,7,8-Tetrahydrofolate -> Dihydrolipolprotein (gcvH) + 5,10-Methylenetetrahydrofolate + Ammonium | cytosol | - | k141_18_403 and k141_6_18 | -
Glycine-cleavage complex | Dihydrolipolprotein (gcvH) + NAD+ <-> GcvH N6-(lipoyl)lysine + H+ + NADH | cytosol | - | k141_18_403 and k141_59_171 | -